iMM904_peroxisome_gpd1-updated_fbc2 (silicolife/yeastchassis): Glycerolipid Metabolism
Organism: Saccharomyces cerevisiae S288C
13 reactions and 18 genes.

- D Glyceraldehyde + H + Nicotinamide adenine dinucleotide phosphate reduced → Glycerol + Nicotinamide adenine dinucleotide phosphate in the cytosol. alcohol dehydrogenase glycerol NADP (EC 1.1.1.2, 1.1.1.21, 1.1.1.372), encoded by YPR1 or GRE3.
- Glycerol + Nicotinamide adenine dinucleotide phosphate → Dihydroxyacetone + H + Nicotinamide adenine dinucleotide phosphate reduced in the cytosol. Glycerol dehydrogenase NADP dependent (EC 1.1.1.6), encoded by GCY1.
- ATP + Dihydroxyacetone → ADP + Dihydroxyacetone phosphate + H in the cytosol. dihydroxyacetone kinase (EC 2.7.1.29), encoded by DAK2 or DAK1.
- Dihydroxyacetone phosphate + H + Nicotinamide adenine dinucleotide reduced → Glycerol 3 phosphate + Nicotinamide adenine dinucleotide in the cytosol. glycerol 3 phosphate dehydrogenase NAD (EC 1.1.1.8), encoded by GPD1.
- Glycerol 3 phosphate + H2O → Glycerol + Phosphate in the cytosol. glycerol 3 phosphatase (EC 3.1.3.2, 3.1.3.21), encoded by GPP2 or GPP1.
- ATP + Glycerol → ADP + Glycerol 3 phosphate + H in the cytosol. glycerol kinase (EC 2.7.1.30), encoded by GUT1.
- sn Glycero 3 phosphocholine + H2O → Choline + Glycerol 3 phosphate + H in the cytosol. Glycerophosphodiester phosphodiesterase Glycerophosphocholine (EC 3.1.4.46), encoded by GDE1.
- Dihydroxyacetone phosphate [extra_organism] + H [peroxisome] + Nicotinamide adenine dinucleotide reduced [peroxisome] → Glycerol 3-phosphate [extra_organism] + Nicotinamide adenine dinucleotide [peroxisome]. glycerol 3 phosphate dehydrogenase NAD peroxisome (EC 1.1.1.8), encoded by GPD1.
- Dihydroxyacetone phosphate + H + Nicotinamide adenine dinucleotide reduced → Glycerol 3 phosphate + Nicotinamide adenine dinucleotide in the mitochondria. glycerol 3 phosphate dehydrogenase NAD mitochondrial (EC 1.1.1.8), encoded by GPD2.
- Flavin adenine dinucleotide oxidized + Glycerol 3 phosphate → Dihydroxyacetone phosphate + Flavin adenine dinucleotide reduced in the mitochondria. glycerol 3 phosphate dehydrogenase FAD mitochondrial (EC 1.1.99.5), encoded by GUT2.
- 1 2 Diacylglycerol yeast specific + Phosphatidylcholine yeast specific → 1 Acyl sn glycerol 3 phosphocholine yeast specific + triglyceride yeast specific in the cytosol. phosphatidylcholine diacylglycerol acyltransferase (EC 2.3.1.43), encoded by LRO1.
- H2O + 0.01 triglyceride yeast specific → 0.01 1 2 Diacylglycerol yeast specific + 0.02 Decanoate n C100 + 0.06 Dodecanoate n C120 + H + 0.27 Hexadecanoate n C160 + 0.17 Hexadecenoate n C161 + 0.05 octadecanoate n C180 + 0.24 octadecenoate n C181 + 0.09 octadecadienoate n C182 + 0.1 tetradecanoate n C140 in the cytosol. Triacylglycerol lipase yeast specific, encoded by TGL2 or TGL3.
- 0.01 1 2 Diacylglycerol yeast specific + 0.02 Decanoyl CoA n C100CoA + 0.06 Dodecanoyl CoA n C120CoA + 0.17 Hexadecenoyl CoA n C161CoA + 0.09 Octadecynoyl CoA n C182CoA + 0.24 Octadecenoyl CoA n C181CoA + 0.27 Palmitoyl CoA n C160CoA + 0.05 Stearoyl CoA n C180CoA + 0.1 Tetradecanoyl CoA n C140CoA → Coenzyme A + 0.01 triglyceride yeast specific in the cytosol. triglycerol synthesis, encoded by ARE1 or ARE2 or DGA1.